Inositol phosphate metabolism in Staphylococcus aureus subsp aureus C160
Subsystem of AGORA2 Staphylococcus aureus subsp aureus C160, a genome-scale metabolic model of Staphylococcus aureus subsp aureus C160, version 2.01. It holds 3 reactions and 1 gene.

reaction | equation | compartment | EC | gene rule | PMID
Myo-Inositol 1-Phosphatase | H2O + 1D-myo-inositol 1-phosphate(2-) -> myo-inositol + phosphate | cytosol | 3.1.3.25 | SFAG_RS13235 | -
Myo-Inositol 3-Phosphatase | H2O + 1D-myo-inositol 3-phosphate(2-) -> myo-inositol + phosphate | cytosol | 3.1.3.25 | SFAG_RS13235 | -
Myo-Inositol 4-Phosphatase | H2O + 1D-myo-inositol 4-phosphate(2-) -> myo-inositol + phosphate | cytosol | 3.1.3.25 | SFAG_RS13235 | -